Glycolysis / Gluconeogenesis in Sulfurimonas autotrophica DSM 16294
Subsystem of KBase model GCF_000147355.1, a genome-scale metabolic model of Sulfurimonas autotrophica DSM 16294. It holds 16 reactions and 26 genes.
The model file names no subsystems; reactions are grouped by the subsystem or pathway that their identifiers have in BiGG, VMH, KEGG or MetaCyc, so a group may be only a fragment of its pathway.

- ATP + Oxaloacetate => ADP + CO2 + Phosphoenolpyruvate in the cytosol. ATP:oxaloacetate carboxy-lyase (transphosphorylating;phosphoenolpyruvate-forming) (EC 4.1.1.49), encoded by SAUT_RS02770.
- 2-Phospho-D-glycerate <=> H2O + Phosphoenolpyruvate in the cytosol. 2-phospho-D-glycerate hydro-lyase (phosphoenolpyruvate-forming) (EC 4.2.1.11), encoded by SAUT_RS00540.
- NAD + Phosphate + Glyceraldehyde3-phosphate <=> NADH + H+ + 1,3-Bisphospho-D-glycerate in the cytosol. D-Glyceraldehyde-3-phosphate:NAD+ oxidoreductase(phosphorylating) (EC 1.2.1.12, 1.2.1.59), encoded by SAUT_RS02660 and SAUT_RS02350.
- ATP + 3-Phosphoglycerate <=> ADP + 1,3-Bisphospho-D-glycerate in the cytosol. ATP:3-phospho-D-glycerate 1-phosphotransferase (EC 2.7.2.3), encoded by SAUT_RS02665.
- H2O + NAD + Acetaldehyde => NADH + Acetate + 2 H+ in the cytosol. Acetaldehyde:NAD+ oxidoreductase (EC 1.2.1.3, 1.2.1.5), encoded by SAUT_RS09650.
- ATP + CoA + Acetate <=> PPi + AMP + Acetyl-CoA + H+ in the cytosol. Acetate:CoA ligase (AMP-forming) (EC 6.2.1.1), encoded by SAUT_RS02790 and SAUT_RS07440.
- Acetyl-CoA + Dihydrolipoamide <=> CoA + S-Acetyldihydrolipoamide in the cytosol. acetyl-CoA:enzyme N6-(dihydrolipoyl)lysine S-acetyltransferase (EC 2.3.1.12), encoded by SAUT_RS02805 and SAUT_RS02430.
- Lipoamide + 2-Hydroxyethyl-ThPP <=> TPP + S-Acetyldihydrolipoamide in the cytosol. 2-(alpha-Hydroxyethyl)thiamine diphosphate:lipoamide (EC 1.2.4.1), encoded by SAUT_RS02420 and SAUT_RS02795 and SAUT_RS02800 and SAUT_RS02425.
- Pyruvate + TPP + H+ => CO2 + 2-Hydroxyethyl-ThPP in the cytosol. pyruvate:thiamin diphosphate acetaldehydetransferase (decarboxylating) (EC 1.2.4.1, 2.2.1.6, 4.1.1.1), encoded by (SAUT_RS05565 and SAUT_RS05560) or (SAUT_RS02420 and SAUT_RS02795 and SAUT_RS02800 and SAUT_RS02425).
- Glyceraldehyde3-phosphate <=> Glycerone-phosphate in the cytosol. D-glyceraldehyde-3-phosphate aldose-ketose-isomerase (EC 5.3.1.1), encoded by SAUT_RS02670.
- ADPglucose + glycogen(n-1) <=> ADP + Glycogen in the cytosol. glycogen synthase (ADPGlc) (EC 2.4.1.21), encoded by SAUT_RS02395 and SAUT_RS02385.
- 2-Phospho-D-glycerate <=> 3-Phosphoglycerate in the cytosol. 2-Phospho-D-glycerate 2,3-phosphomutase (EC 5.4.2.1, 5.4.2.11, 5.4.2.12), encoded by SAUT_RS02445 or SAUT_RS02845.
- Glucose-1-phosphate <=> D-glucose-6-phosphate in the cytosol. alpha-D-Glucose 1-phosphate 1,6-phosphomutase (EC 5.4.2.2, 5.4.2.5), encoded by SAUT_RS03260 and SAUT_RS02360.
- D-glucose-6-phosphate <=> beta-D-Glucose 6-phosphate in the cytosol. alpha-D-Glucose 6-phosphate ketol-isomerase (EC 5.1.3.15, 5.3.1.9), encoded by SAUT_RS07645 and SAUT_RS02405.
- beta-D-Glucose 6-phosphate <=> D-fructose-6-phosphate in the cytosol. beta-D-Glucose 6-phosphate ketol-isomerase (EC 5.3.1.9), encoded by SAUT_RS07645 and SAUT_RS02405.
- D-Glucose <=> beta-D-Glucose in the cytosol. D-glucose 1-epimerase (EC 5.1.3.3), encoded by SAUT_RS00750.

Genes: SAUT_RS02770, SAUT_RS02420, SAUT_RS02795, SAUT_RS02800, SAUT_RS02425, SAUT_RS02660, SAUT_RS02350, SAUT_RS09650, SAUT_RS07645, SAUT_RS02405, SAUT_RS02670, SAUT_RS02395, SAUT_RS02385, SAUT_RS02805, SAUT_RS02430, SAUT_RS02665, SAUT_RS02445, SAUT_RS02845, SAUT_RS05565, SAUT_RS05560, SAUT_RS00540, SAUT_RS02790, SAUT_RS07440, SAUT_RS03260, SAUT_RS02360, SAUT_RS00750